Desulfitobacterium_0 (cgj-tang/MAMBO_MCMC_run): Primary bile acid biosynthesis
Organism: an organism or community that the file does not name
6 reactions and 11 genes.
The model file names no subsystems; reactions are grouped by the subsystem or pathway that their identifiers have in BiGG, VMH, KEGG or MetaCyc, so a group may be only a fragment of its pathway.

- H2O + Taurochenodeoxycholate <=> Taurine + Chenodiol in the cytosol_0. chenodeoxycholoyltaurine amidohydrolase (EC 3.5.1.24, 3.5.1.74), encoded by (fig|138119__SBML_DOT)SBML_DOT__peg.3705) or (fig|138119__SBML_DOT)SBML_DOT__peg.1979) or (fig|138119__SBML_DOT)SBML_DOT__peg.2964) or (fig|138119__SBML_DOT)SBML_DOT__peg.155) or (fig|138119__SBML_DOT)SBML_DOT__peg.1373) or (fig|138119__SBML_DOT)SBML_DOT__peg.5016).
- H2O + Taurocholate <=> Taurine + Cholate in the cytosol_0. Taurocholate amidohydrolase (EC 3.5.1.24), encoded by (fig|138119__SBML_DOT)SBML_DOT__peg.3705) or (fig|138119__SBML_DOT)SBML_DOT__peg.1979) or (fig|138119__SBML_DOT)SBML_DOT__peg.1373) or (fig|138119__SBML_DOT)SBML_DOT__peg.5016) or (fig|138119__SBML_DOT)SBML_DOT__peg.2964) or (fig|138119__SBML_DOT)SBML_DOT__peg.155).
- H2O + Glycocholate <=> Glycine + Cholate in the cytosol_0. Glycocholate amidohydrolase (EC 3.5.1.24), encoded by (fig|138119__SBML_DOT)SBML_DOT__peg.1979) or (fig|138119__SBML_DOT)SBML_DOT__peg.3705) or (fig|138119__SBML_DOT)SBML_DOT__peg.5016) or (fig|138119__SBML_DOT)SBML_DOT__peg.1373) or (fig|138119__SBML_DOT)SBML_DOT__peg.155) or (fig|138119__SBML_DOT)SBML_DOT__peg.2964).
- H2O + Glycochenodeoxycholate <=> Glycine + Chenodiol in the cytosol_0. Glycochenodeoxycholate amidohydrolase (EC 3.5.1.24), encoded by (fig|138119__SBML_DOT)SBML_DOT__peg.2964) or (fig|138119__SBML_DOT)SBML_DOT__peg.155) or (fig|138119__SBML_DOT)SBML_DOT__peg.1373) or (fig|138119__SBML_DOT)SBML_DOT__peg.5016) or (fig|138119__SBML_DOT)SBML_DOT__peg.3705) or (fig|138119__SBML_DOT)SBML_DOT__peg.1979).
- NAD + 3alpha,7alpha,12alpha,24-Tetrahydroxy-5beta-cholestanoyl-CoA <=> NADH + H+ + 3alpha,7alpha,12alpha-Trihydroxy-5beta-24-oxocholestanoyl-CoA in the cytosol_0. 3alpha 7alpha 12alpha 24 tetrahydroxy 5beta cholestanoyl CoA NAD oxidoreductase (EC 1.1.1.35), encoded by (fig|138119__SBML_DOT)SBML_DOT__peg.5282) or (fig|138119__SBML_DOT)SBML_DOT__peg.4919) or (fig|138119__SBML_DOT)SBML_DOT__peg.2798) or (fig|138119__SBML_DOT)SBML_DOT__peg.3757).
- NAD + 3alpha,7alpha,24-Trihydroxy-5beta-cholestanoyl-CoA <=> NADH + H+ + 3alpha,7alpha-Dihydroxy-5beta-24-oxocholestanoyl-CoA in the cytosol_0. 3alpha 7alpha 24 trihydroxy 5beta cholestanoyl CoA NAD oxidoreductase (EC 1.1.1.35), encoded by (fig|138119__SBML_DOT)SBML_DOT__peg.3757) or (fig|138119__SBML_DOT)SBML_DOT__peg.2798) or (fig|138119__SBML_DOT)SBML_DOT__peg.4919) or (fig|138119__SBML_DOT)SBML_DOT__peg.5282).